One subsystem of 89014.75 (emmamglass/ProbioticsAndWomensHealth), a genome-scale metabolic model of Blautia luti: 26 reactions and 43 genes.
The model file names no subsystems; reactions are grouped by the subsystem or pathway that their identifiers have in BiGG, VMH, KEGG or MetaCyc, so a group may be only a fragment of its pathway.
Identifiers like absi:A9CBEGH2_18310 are KEGG genes, often of other species, which seem to stand in for this genome's matching genes.

reaction | equation | compartment | EC | gene rule | PMID
ATP:alpha-D-glucose 6-phosphotransferase | ATP + ALPHA-D-GLUCOSE ⇌ 6-O-phosphonato-alpha-D-glucopyranose + ADP + H+ | cytosol | 2.7.1.1, 2.7.1.2 | absi:A9CBEGH2_18310 or rge:RGE_02550 or bstg:WT74_04680 or tep:TepRe1_2104 or aqt:FN924_15425 or myl:C3E77_01360 or blab:EYS05_10340 or bpw:WESB_1395 | -
RXN-6182 | 6-O-phosphonato-alpha-D-glucopyranose ⇌ 6-O-phosphonato-beta-D-fructofuranose | cytosol | 5.3.1.9 | rum:CK1_11290 | -
6-phosphofructokinase | ATP + 6-O-phosphonato-beta-D-fructofuranose ⇌ ADP + H+ + 1,6-di-O-phosphonato-beta-D-fructofuranose | cytosol | 2.7.1.11 | rob:CK5_02560 or rob:CK5_22030 or rob:CK5_35030 or bpro:PMF13cell1_04818 | -
1,6-Diphosphofructose aldolase | 1,6-di-O-phosphonato-beta-D-fructofuranose ⇌ Glycerone-phosphate + Glyceraldehyde3-phosphate | cytosol | 4.1.2.13 | rob:CK5_21960 | -
Triosephosphate Isomerase | Glyceraldehyde3-phosphate ⇌ Glycerone-phosphate | cytosol | 5.3.1.1 | rum:CK1_33950 | -
3-phosphoglyceraldehyde dehydrogenase | NAD + Phosphate + Glyceraldehyde3-phosphate ⇌ NADH + H+ + 1,3-Bisphospho-D-glycerate | cytosol | 1.2.1.12, 1.2.1.59 | rum:CK1_33930 | -
3-PGK | ATP + 3-Phosphoglycerate ⇌ ADP + 1,3-Bisphospho-D-glycerate | cytosol | 2.7.2.3 | rum:CK1_33940 | -
D-fructose 1,6-diphosphatase | H2O + 1,6-di-O-phosphonato-beta-D-fructofuranose ⇌ Phosphate + 6-O-phosphonato-beta-D-fructofuranose | cytosol | 3.1.3.11 | rob:CK5_03030 | -
Protein-N(pai)-phosphohistidine:sugar N(pai)-phosphotransferase | Protein N-pros-phosphohistidine + ALPHA-D-GLUCOSE ⇌ Protein histidine + 6-O-phosphonato-alpha-D-glucopyranose | cytosol | 2.7.1.69 | rum:CK1_21550 | -
2-Phospho-D-glycerate 2,3-phosphomutase | 3-Phosphoglycerate ⇌ 2-Phospho-D-glycerate | cytosol | 5.4.2.1, 5.4.2.11, 5.4.2.12 | rob:CK5_07130 or tvo:TVG0270675 | -
14-3-2-protein | 2-Phospho-D-glycerate ⇌ H2O + Phosphoenolpyruvate | cytosol | 4.2.1.11 | blab:EYS05_17135 or rob:CK5_16130 | -
ATP:oxaloacetate carboxy-lyase (transphosphorylating) | ATP + Oxaloacetate ⇌ ADP + CO2 + Phosphoenolpyruvate | cytosol | 4.1.1.49 | rum:CK1_21490 | -
Gtp:Oxaloacetate Carboxy-Lyase (Adding Gtp;Phosphoenolpyruvate-Forming) | Oxaloacetate + GTP ⇌ CO2 + GDP + Phosphoenolpyruvate | cytosol | 4.1.1.32 | tbz:BK011_03200 | -
ATP:pyruvate 2-O-phosphotransferase | ADP + Phosphoenolpyruvate + H+ ⇌ ATP + Pyruvate | cytosol | 2.7.1.40 | csci:HDCHBGLK_01414 | -
pyruvate dehydrogenase E1 component alpha subunit | Pyruvate + TPP + H+ → CO2 + 2-Hydroxyethyl-ThPP | cytosol | 1.2.4.1, 2.2.1.6, 4.1.1.1 | rob:CK5_23580 or rob:CK5_31310 or rum:CK1_22040 or rum:CK1_22030 or rum:CK1_13040 | -
pyruvate synthase | CoA + Pyruvate + 2 Oxidizedferredoxin ⇌ CO2 + Acetyl-CoA + H+ + 2 Reducedferredoxin | cytosol | 1.2.7.-, 1.2.7.1 | rum:CK1_05800 | -
(S)-Lactate:NAD+ oxidoreductase | L-Lactate + NAD ⇌ NADH + Pyruvate + H+ | cytosol | 1.1.1.27 | byl:A4V09_16730 | -
Aldose 1-epimerase | D-Glucose ⇌ beta-D-Glucose | cytosol | 5.1.3.3 | blab:EYS05_16890 or reh:H16_A2863 | -
Glucokinase | ATP + beta-D-Glucose ⇌ beta-D-Glucose 6-phosphate + ADP + H+ | cytosol | 2.7.1.1, 2.7.1.2 | absi:A9CBEGH2_18310 or rge:RGE_02550 or bstg:WT74_04680 or tep:TepRe1_2104 or aqt:FN924_15425 or myl:C3E77_01360 or blab:EYS05_10340 or bpw:WESB_1395 | -
Glucose-6-Phosphate Isomerase | D-glucose-6-phosphate ⇌ beta-D-Glucose 6-phosphate | cytosol | 5.1.3.15, 5.3.1.9 | rum:CK1_11290 | -
Glucose-6-Phosphate Isomerase | beta-D-Glucose 6-phosphate ⇌ D-fructose-6-phosphate | cytosol | 5.3.1.9 | rum:CK1_11290 | -
Phosphoglucomutase | Glucose-1-phosphate ⇌ D-glucose-6-phosphate | cytosol | 5.4.2.2, 5.4.2.5 | byl:A4V09_07535 or rto:RTO_29940 or salx:SALLE_v1c03860 | -
Itp:Oxaloacetate Carboxy-Lyase (Adding Itp; Phosphoenolpyruvate-Forming) | Oxaloacetate + ITP → CO2 + Phosphoenolpyruvate + IDP | cytosol | 4.1.1.32 | tbz:BK011_03200 | -
ALCOHOL-DEHYDROG-RXN | Ethanol + NAD ⇌ Acetaldehyde + NADH + H+ | cytosol | 1.1.1.1, 1.1.1.71 | bfr:BF1290 or blab:EYS05_02125 or sbu:SpiBuddy_2716 | -
Aldehyde Dehydrogenase, Putative (Aldh) | H2O + NAD + Acetaldehyde ⇌ NADH + Acetate + 2 H+ | cytosol | 1.2.1.3, 1.2.1.5 | rum:CK1_37570 | -
ALCD2y | NADPH + H+ + Acetaldehyde ⇌ NADP + Ethanol | cytosol | 1.1.1.2, 1.1.1.71 | anr:Ana3638_08815 | -

Genes: rob:CK5_23580, rob:CK5_31310, rum:CK1_22040, rum:CK1_22030, rum:CK1_13040, rob:CK5_21960, absi:A9CBEGH2_18310, rge:RGE_02550, bstg:WT74_04680, tep:TepRe1_2104, aqt:FN924_15425, myl:C3E77_01360, blab:EYS05_10340, bpw:WESB_1395, rum:CK1_33950, rum:CK1_05800, rob:CK5_07130, tvo:TVG0270675, bfr:BF1290, blab:EYS05_02125, sbu:SpiBuddy_2716, rob:CK5_02560, rob:CK5_22030, rob:CK5_35030, bpro:PMF13cell1_04818, blab:EYS05_16890, reh:H16_A2863, rum:CK1_11290, byl:A4V09_16730, byl:A4V09_07535, rto:RTO_29940, salx:SALLE_v1c03860, rum:CK1_33940, rum:CK1_21490, blab:EYS05_17135, rob:CK5_16130, rum:CK1_21550, rob:CK5_03030, rum:CK1_37570, tbz:BK011_03200, anr:Ana3638_08815, rum:CK1_33930, csci:HDCHBGLK_01414

Subsystem: Glycolysis / Gluconeogenesis